Gut microbiome atlas model msp_0128: Ether lipid metabolism
Organism: Butyricimonas virosa (metagenomic species pangenome msp_0128)
3 reactions.
The model file names no subsystems; reactions are grouped by the subsystem or pathway that their identifiers have in BiGG, VMH, KEGG or MetaCyc, so a group may be only a fragment of its pathway.

reaction | equation | compartment | EC | gene rule | PMID
rxn06664: Acetyl-CoA:1-alkyl-sn-glycero-3-phosphate 2-O-acetyltransferase | Acyl-CoA + 1-Alkyl-sn-glycero-3-phosphate => CoA + 2-Acyl-1-alkyl-sn-glycero-3-phosphate | cytosol | 2.3.1.51 | - | -
rxn07256: Plasmenylethanolamine 2-acylhydrolase | H2O + Plasmenylethanolamine => Carboxylic acid + H+ + 1-Alkenylglycerophosphoethanolamine | cytosol | 3.1.1.4 | - | -
rxn07264: Plasmanylcholine 2-acylhydrolase | H2O + 1-Radyl-2-acyl-sn-glycero-3-phosphocholine => Carboxylic acid + H+ + 1-Alkyl-sn-glycero-3-phosphocholine | cytosol | 3.1.1.4 | - | -